# Liver carboxylesterase 1 (gene CES1, UniProt P23141, HMDBP00497, locus 16q22.2); also called ACAT, Acyl-coenzyme A:cholesterol acyltransferase, Brain carboxylesterase hBr1, Cocaine carboxylesterase, Egasyn, HMSE, Monocyte/macrophage serine esterase, REH, Retinyl ester hydrolase, Serine esterase 1, TGH, Triacylglycerol hydrolase, Carboxylesterase 1, Methylumbelliferyl-acetate deacetylase 1, CE-1, hCE-1 (part 16 of 28)

Organism: Homo sapiens

## Associated metabolites
TG(20:1(11Z)/14:1(9Z)/22:5(4Z,7Z,10Z,13Z,16Z)); TG(20:1(11Z)/14:1(9Z)/18:3(9Z,12Z,15Z)); TG(20:1(11Z)/14:1(9Z)/18:4(6Z,9Z,12Z,15Z)); TG(20:1(11Z)/14:1(9Z)/20:4(8Z,11Z,14Z,17Z)); TG(20:1(11Z)/14:1(9Z)/20:5(5Z,8Z,11Z,14Z,17Z)); TG(20:1(11Z)/14:1(9Z)/22:5(7Z,10Z,13Z,16Z,19Z)); TG(20:1(11Z)/14:1(9Z)/22:6(4Z,7Z,10Z,13Z,16Z,19Z)); TG(20:1(11Z)/14:1(9Z)/O-18:0); TG(20:1(11Z)/16:1(9Z)/20:1(11Z)); TG(20:1(11Z)/16:1(9Z)/20:3(5Z,8Z,11Z)); TG(20:1(11Z)/16:1(9Z)/22:1(13Z)); TG(20:1(11Z)/16:1(9Z)/24:1(15Z)); TG(20:1(11Z)/16:1(9Z)/18:2(9Z,12Z)); TG(20:1(11Z)/16:1(9Z)/18:3(6Z,9Z,12Z)); TG(20:1(11Z)/16:1(9Z)/20:2n6); TG(20:1(11Z)/16:1(9Z)/20:3n6); TG(20:1(11Z)/16:1(9Z)/20:4(5Z,8Z,11Z,14Z)); TG(20:1(11Z)/16:1(9Z)/22:2(13Z,16Z)); TG(20:1(11Z)/16:1(9Z)/22:4(7Z,10Z,13Z,16Z)); TG(20:1(11Z)/16:1(9Z)/22:5(4Z,7Z,10Z,13Z,16Z)); TG(20:1(11Z)/16:1(9Z)/18:3(9Z,12Z,15Z)); TG(20:1(11Z)/16:1(9Z)/18:4(6Z,9Z,12Z,15Z)); TG(20:1(11Z)/16:1(9Z)/20:4(8Z,11Z,14Z,17Z)); TG(20:1(11Z)/16:1(9Z)/20:5(5Z,8Z,11Z,14Z,17Z)); TG(20:1(11Z)/16:1(9Z)/22:5(7Z,10Z,13Z,16Z,19Z)); TG(20:1(11Z)/16:1(9Z)/22:6(4Z,7Z,10Z,13Z,16Z,19Z)); TG(20:1(11Z)/16:1(9Z)/O-18:0); TG(20:1(11Z)/18:1(11Z)/20:1(11Z)); TG(20:1(11Z)/18:1(11Z)/20:3(5Z,8Z,11Z)); TG(20:1(11Z)/18:1(11Z)/22:1(13Z)); TG(20:1(11Z)/18:1(11Z)/24:1(15Z)); TG(20:1(11Z)/18:1(11Z)/18:2(9Z,12Z)); TG(20:1(11Z)/18:1(11Z)/18:3(6Z,9Z,12Z)); TG(20:1(11Z)/18:1(11Z)/20:2n6); TG(20:1(11Z)/18:1(11Z)/20:3n6); TG(20:1(11Z)/18:1(11Z)/20:4(5Z,8Z,11Z,14Z)); TG(20:1(11Z)/18:1(11Z)/22:2(13Z,16Z)); TG(20:1(11Z)/18:1(11Z)/22:4(7Z,10Z,13Z,16Z)); TG(20:1(11Z)/18:1(11Z)/22:5(4Z,7Z,10Z,13Z,16Z)); TG(20:1(11Z)/18:1(11Z)/18:3(9Z,12Z,15Z)); TG(20:1(11Z)/18:1(11Z)/18:4(6Z,9Z,12Z,15Z)); TG(20:1(11Z)/18:1(11Z)/20:4(8Z,11Z,14Z,17Z)); TG(20:1(11Z)/18:1(11Z)/20:5(5Z,8Z,11Z,14Z,17Z)); TG(20:1(11Z)/18:1(11Z)/22:5(7Z,10Z,13Z,16Z,19Z)); TG(20:1(11Z)/18:1(11Z)/22:6(4Z,7Z,10Z,13Z,16Z,19Z)); TG(20:1(11Z)/18:1(11Z)/O-18:0); TG(20:1(11Z)/18:1(9Z)/20:1(11Z)); TG(20:1(11Z)/18:1(9Z)/20:3(5Z,8Z,11Z)); TG(20:1(11Z)/18:1(9Z)/22:1(13Z)); TG(20:1(11Z)/18:1(9Z)/24:1(15Z)); TG(20:1(11Z)/18:1(9Z)/18:2(9Z,12Z)); TG(20:1(11Z)/18:1(9Z)/18:3(6Z,9Z,12Z)); TG(20:1(11Z)/18:1(9Z)/20:2n6); TG(20:1(11Z)/18:1(9Z)/20:3n6); TG(20:1(11Z)/18:1(9Z)/20:4(5Z,8Z,11Z,14Z)); TG(20:1(11Z)/18:1(9Z)/22:2(13Z,16Z)); TG(20:1(11Z)/18:1(9Z)/22:4(7Z,10Z,13Z,16Z)); TG(20:1(11Z)/18:1(9Z)/22:5(4Z,7Z,10Z,13Z,16Z)); TG(20:1(11Z)/18:1(9Z)/18:3(9Z,12Z,15Z)); TG(20:1(11Z)/18:1(9Z)/18:4(6Z,9Z,12Z,15Z)); TG(20:1(11Z)/18:1(9Z)/20:4(8Z,11Z,14Z,17Z)); TG(20:1(11Z)/18:1(9Z)/20:5(5Z,8Z,11Z,14Z,17Z)); TG(20:1(11Z)/18:1(9Z)/22:5(7Z,10Z,13Z,16Z,19Z)); TG(20:1(11Z)/18:1(9Z)/22:6(4Z,7Z,10Z,13Z,16Z,19Z)); TG(20:1(11Z)/18:1(9Z)/O-18:0); TG(20:1(11Z)/20:1(11Z)/20:3(5Z,8Z,11Z)); TG(20:1(11Z)/20:1(11Z)/22:1(13Z)); TG(20:1(11Z)/20:1(11Z)/24:1(15Z)); TG(20:1(11Z)/20:1(11Z)/18:2(9Z,12Z)); TG(20:1(11Z)/20:1(11Z)/18:3(6Z,9Z,12Z)); TG(20:1(11Z)/20:1(11Z)/20:2n6); TG(20:1(11Z)/20:1(11Z)/20:3n6); TG(20:1(11Z)/20:1(11Z)/22:2(13Z,16Z)); TG(20:1(11Z)/20:1(11Z)/22:4(7Z,10Z,13Z,16Z)); TG(20:1(11Z)/20:1(11Z)/22:5(4Z,7Z,10Z,13Z,16Z)); TG(20:1(11Z)/20:1(11Z)/18:3(9Z,12Z,15Z)); TG(20:1(11Z)/20:1(11Z)/18:4(6Z,9Z,12Z,15Z)); TG(20:1(11Z)/20:1(11Z)/20:4(8Z,11Z,14Z,17Z)); TG(20:1(11Z)/20:1(11Z)/20:5(5Z,8Z,11Z,14Z,17Z)); TG(20:1(11Z)/20:1(11Z)/22:5(7Z,10Z,13Z,16Z,19Z)); TG(20:1(11Z)/20:1(11Z)/22:6(4Z,7Z,10Z,13Z,16Z,19Z)); TG(20:1(11Z)/20:1(11Z)/O-18:0); TG(20:1(11Z)/20:3(5Z,8Z,11Z)/20:1(11Z)); TG(20:1(11Z)/20:3(5Z,8Z,11Z)/20:3(5Z,8Z,11Z)); TG(20:1(11Z)/20:3(5Z,8Z,11Z)/22:1(13Z)); TG(20:1(11Z)/20:3(5Z,8Z,11Z)/24:1(15Z)); TG(20:1(11Z)/20:3(5Z,8Z,11Z)/18:2(9Z,12Z)); TG(20:1(11Z)/20:3(5Z,8Z,11Z)/18:3(6Z,9Z,12Z)); TG(20:1(11Z)/20:3(5Z,8Z,11Z)/20:2n6); TG(20:1(11Z)/20:3(5Z,8Z,11Z)/20:3n6); TG(20:1(11Z)/20:3(5Z,8Z,11Z)/20:4(5Z,8Z,11Z,14Z)); TG(20:1(11Z)/20:3(5Z,8Z,11Z)/22:2(13Z,16Z)); TG(20:1(11Z)/20:3(5Z,8Z,11Z)/22:4(7Z,10Z,13Z,16Z)); TG(20:1(11Z)/20:3(5Z,8Z,11Z)/22:5(4Z,7Z,10Z,13Z,16Z)); TG(20:1(11Z)/20:3(5Z,8Z,11Z)/18:3(9Z,12Z,15Z)); TG(20:1(11Z)/20:3(5Z,8Z,11Z)/18:4(6Z,9Z,12Z,15Z)); TG(20:1(11Z)/20:3(5Z,8Z,11Z)/20:4(8Z,11Z,14Z,17Z)); TG(20:1(11Z)/20:3(5Z,8Z,11Z)/20:5(5Z,8Z,11Z,14Z,17Z)); TG(20:1(11Z)/20:3(5Z,8Z,11Z)/22:5(7Z,10Z,13Z,16Z,19Z)); TG(20:1(11Z)/20:3(5Z,8Z,11Z)/22:6(4Z,7Z,10Z,13Z,16Z,19Z)); TG(20:1(11Z)/20:3(5Z,8Z,11Z)/O-18:0); TG(20:1(11Z)/22:1(13Z)/20:1(11Z)); TG(20:1(11Z)/22:1(13Z)/20:3(5Z,8Z,11Z)); TG(20:1(11Z)/22:1(13Z)/22:1(13Z)); TG(20:1(11Z)/22:1(13Z)/24:1(15Z)); TG(20:1(11Z)/22:1(13Z)/18:2(9Z,12Z)); TG(20:1(11Z)/22:1(13Z)/18:3(6Z,9Z,12Z)); TG(20:1(11Z)/22:1(13Z)/20:2n6); TG(20:1(11Z)/22:1(13Z)/20:3n6); TG(20:1(11Z)/22:1(13Z)/20:4(5Z,8Z,11Z,14Z)); TG(20:1(11Z)/22:1(13Z)/22:2(13Z,16Z)); TG(20:1(11Z)/22:1(13Z)/22:4(7Z,10Z,13Z,16Z)); TG(20:1(11Z)/22:1(13Z)/22:5(4Z,7Z,10Z,13Z,16Z)); TG(20:1(11Z)/22:1(13Z)/18:3(9Z,12Z,15Z)); TG(20:1(11Z)/22:1(13Z)/18:4(6Z,9Z,12Z,15Z)); TG(20:1(11Z)/22:1(13Z)/20:4(8Z,11Z,14Z,17Z)); TG(20:1(11Z)/22:1(13Z)/20:5(5Z,8Z,11Z,14Z,17Z)); TG(20:1(11Z)/22:1(13Z)/22:5(7Z,10Z,13Z,16Z,19Z)); TG(20:1(11Z)/22:1(13Z)/22:6(4Z,7Z,10Z,13Z,16Z,19Z)); TG(20:1(11Z)/22:1(13Z)/O-18:0); TG(20:1(11Z)/24:1(15Z)/20:1(11Z)); TG(20:1(11Z)/24:1(15Z)/20:3(5Z,8Z,11Z)); TG(20:1(11Z)/24:1(15Z)/22:1(13Z)); TG(20:1(11Z)/24:1(15Z)/24:1(15Z)); TG(20:1(11Z)/24:1(15Z)/18:2(9Z,12Z)); TG(20:1(11Z)/24:1(15Z)/18:3(6Z,9Z,12Z)); TG(20:1(11Z)/24:1(15Z)/20:2n6); TG(20:1(11Z)/24:1(15Z)/20:3n6); TG(20:1(11Z)/24:1(15Z)/20:4(5Z,8Z,11Z,14Z)); TG(20:1(11Z)/24:1(15Z)/22:2(13Z,16Z)); TG(20:1(11Z)/24:1(15Z)/22:4(7Z,10Z,13Z,16Z)); TG(20:1(11Z)/24:1(15Z)/22:5(4Z,7Z,10Z,13Z,16Z)); TG(20:1(11Z)/24:1(15Z)/18:3(9Z,12Z,15Z)); TG(20:1(11Z)/24:1(15Z)/18:4(6Z,9Z,12Z,15Z)); TG(20:1(11Z)/24:1(15Z)/20:4(8Z,11Z,14Z,17Z)); TG(20:1(11Z)/24:1(15Z)/20:5(5Z,8Z,11Z,14Z,17Z)); TG(20:1(11Z)/24:1(15Z)/22:5(7Z,10Z,13Z,16Z,19Z)); TG(20:1(11Z)/24:1(15Z)/22:6(4Z,7Z,10Z,13Z,16Z,19Z)); TG(20:1(11Z)/24:1(15Z)/O-18:0); TG(20:1(11Z)/18:2(9Z,12Z)/20:1(11Z)); TG(20:1(11Z)/18:2(9Z,12Z)/20:3(5Z,8Z,11Z)); TG(20:1(11Z)/18:2(9Z,12Z)/22:1(13Z)); TG(20:1(11Z)/18:2(9Z,12Z)/24:1(15Z)); TG(20:1(11Z)/18:2(9Z,12Z)/18:2(9Z,12Z)); TG(20:1(11Z)/18:2(9Z,12Z)/18:3(6Z,9Z,12Z)); TG(20:1(11Z)/18:2(9Z,12Z)/20:2n6); TG(20:1(11Z)/18:2(9Z,12Z)/20:3n6); TG(20:1(11Z)/18:2(9Z,12Z)/20:4(5Z,8Z,11Z,14Z)); TG(20:1(11Z)/18:2(9Z,12Z)/22:2(13Z,16Z)); TG(20:1(11Z)/18:2(9Z,12Z)/22:4(7Z,10Z,13Z,16Z)); TG(20:1(11Z)/18:2(9Z,12Z)/22:5(4Z,7Z,10Z,13Z,16Z)); TG(20:1(11Z)/18:2(9Z,12Z)/18:3(9Z,12Z,15Z)); TG(20:1(11Z)/18:2(9Z,12Z)/18:4(6Z,9Z,12Z,15Z)); TG(20:1(11Z)/18:2(9Z,12Z)/20:4(8Z,11Z,14Z,17Z)); TG(20:1(11Z)/18:2(9Z,12Z)/20:5(5Z,8Z,11Z,14Z,17Z)); TG(20:1(11Z)/18:2(9Z,12Z)/22:5(7Z,10Z,13Z,16Z,19Z)); TG(20:1(11Z)/18:2(9Z,12Z)/22:6(4Z,7Z,10Z,13Z,16Z,19Z)); TG(20:1(11Z)/18:2(9Z,12Z)/O-18:0); TG(20:1(11Z)/18:3(6Z,9Z,12Z)/20:1(11Z)); TG(20:1(11Z)/18:3(6Z,9Z,12Z)/20:3(5Z,8Z,11Z)); TG(20:1(11Z)/18:3(6Z,9Z,12Z)/22:1(13Z)); TG(20:1(11Z)/18:3(6Z,9Z,12Z)/24:1(15Z)); TG(20:1(11Z)/18:3(6Z,9Z,12Z)/18:2(9Z,12Z)); TG(20:1(11Z)/18:3(6Z,9Z,12Z)/18:3(6Z,9Z,12Z)); TG(20:1(11Z)/18:3(6Z,9Z,12Z)/20:2n6); TG(20:1(11Z)/18:3(6Z,9Z,12Z)/20:3n6); TG(20:1(11Z)/18:3(6Z,9Z,12Z)/20:4(5Z,8Z,11Z,14Z)); TG(20:1(11Z)/18:3(6Z,9Z,12Z)/22:2(13Z,16Z)); TG(20:1(11Z)/18:3(6Z,9Z,12Z)/22:4(7Z,10Z,13Z,16Z)); TG(20:1(11Z)/18:3(6Z,9Z,12Z)/22:5(4Z,7Z,10Z,13Z,16Z)); TG(20:1(11Z)/18:3(6Z,9Z,12Z)/18:3(9Z,12Z,15Z)); TG(20:1(11Z)/18:3(6Z,9Z,12Z)/18:4(6Z,9Z,12Z,15Z)); TG(20:1(11Z)/18:3(6Z,9Z,12Z)/20:4(8Z,11Z,14Z,17Z)); TG(20:1(11Z)/18:3(6Z,9Z,12Z)/20:5(5Z,8Z,11Z,14Z,17Z)); TG(20:1(11Z)/18:3(6Z,9Z,12Z)/22:5(7Z,10Z,13Z,16Z,19Z)); TG(20:1(11Z)/18:3(6Z,9Z,12Z)/22:6(4Z,7Z,10Z,13Z,16Z,19Z)); TG(20:1(11Z)/18:3(6Z,9Z,12Z)/O-18:0); TG(20:1(11Z)/20:2n6/20:1(11Z)); TG(20:1(11Z)/20:2n6/20:3(5Z,8Z,11Z)); TG(20:1(11Z)/20:2n6/22:1(13Z)); TG(20:1(11Z)/20:2n6/24:1(15Z)); TG(20:1(11Z)/20:2n6/18:2(9Z,12Z)); TG(20:1(11Z)/20:2n6/18:3(6Z,9Z,12Z)); TG(20:1(11Z)/20:2n6/20:2n6); TG(20:1(11Z)/20:2n6/20:3n6); TG(20:1(11Z)/20:2n6/20:4(5Z,8Z,11Z,14Z)); TG(20:1(11Z)/20:2n6/22:2(13Z,16Z)); TG(20:1(11Z)/20:2n6/22:4(7Z,10Z,13Z,16Z)); TG(20:1(11Z)/20:2n6/22:5(4Z,7Z,10Z,13Z,16Z)); TG(20:1(11Z)/20:2n6/18:3(9Z,12Z,15Z)); TG(20:1(11Z)/20:2n6/18:4(6Z,9Z,12Z,15Z)); TG(20:1(11Z)/20:2n6/20:4(8Z,11Z,14Z,17Z)); TG(20:1(11Z)/20:2n6/20:5(5Z,8Z,11Z,14Z,17Z)); TG(20:1(11Z)/20:2n6/22:5(7Z,10Z,13Z,16Z,19Z)); TG(20:1(11Z)/20:2n6/22:6(4Z,7Z,10Z,13Z,16Z,19Z)); TG(20:1(11Z)/20:2n6/O-18:0); TG(20:1(11Z)/20:3n6/20:1(11Z)); TG(20:1(11Z)/20:3n6/20:3(5Z,8Z,11Z)); TG(20:1(11Z)/20:3n6/22:1(13Z)); TG(20:1(11Z)/20:3n6/24:1(15Z)); TG(20:1(11Z)/20:3n6/18:2(9Z,12Z)); TG(20:1(11Z)/20:3n6/18:3(6Z,9Z,12Z)); TG(20:1(11Z)/20:3n6/20:2n6); TG(20:1(11Z)/20:3n6/20:3n6); TG(20:1(11Z)/20:3n6/20:4(5Z,8Z,11Z,14Z)); TG(20:1(11Z)/20:3n6/22:2(13Z,16Z)); TG(20:1(11Z)/20:3n6/22:4(7Z,10Z,13Z,16Z)); TG(20:1(11Z)/20:3n6/22:5(4Z,7Z,10Z,13Z,16Z)); TG(20:1(11Z)/20:3n6/18:3(9Z,12Z,15Z)); TG(20:1(11Z)/20:3n6/18:4(6Z,9Z,12Z,15Z)); TG(20:1(11Z)/20:3n6/20:4(8Z,11Z,14Z,17Z)); TG(20:1(11Z)/20:3n6/20:5(5Z,8Z,11Z,14Z,17Z)); TG(20:1(11Z)/20:3n6/22:5(7Z,10Z,13Z,16Z,19Z)); TG(20:1(11Z)/20:3n6/22:6(4Z,7Z,10Z,13Z,16Z,19Z)); TG(20:1(11Z)/20:3n6/O-18:0); TG(20:1(11Z)/20:4(5Z,8Z,11Z,14Z)/20:1(11Z)); TG(20:1(11Z)/20:4(5Z,8Z,11Z,14Z)/20:3(5Z,8Z,11Z)); TG(20:1(11Z)/20:4(5Z,8Z,11Z,14Z)/22:1(13Z)); TG(20:1(11Z)/20:4(5Z,8Z,11Z,14Z)/24:1(15Z)); TG(20:1(11Z)/20:4(5Z,8Z,11Z,14Z)/18:2(9Z,12Z)); TG(20:1(11Z)/20:4(5Z,8Z,11Z,14Z)/18:3(6Z,9Z,12Z)); TG(20:1(11Z)/20:4(5Z,8Z,11Z,14Z)/20:2n6); TG(20:1(11Z)/20:4(5Z,8Z,11Z,14Z)/20:3n6); TG(20:1(11Z)/20:4(5Z,8Z,11Z,14Z)/22:2(13Z,16Z)); TG(20:1(11Z)/20:4(5Z,8Z,11Z,14Z)/22:4(7Z,10Z,13Z,16Z)); TG(20:1(11Z)/20:4(5Z,8Z,11Z,14Z)/22:5(4Z,7Z,10Z,13Z,16Z)); TG(20:1(11Z)/20:4(5Z,8Z,11Z,14Z)/18:3(9Z,12Z,15Z)); TG(20:1(11Z)/20:4(5Z,8Z,11Z,14Z)/18:4(6Z,9Z,12Z,15Z)); TG(20:1(11Z)/20:4(5Z,8Z,11Z,14Z)/20:4(8Z,11Z,14Z,17Z)); TG(20:1(11Z)/20:4(5Z,8Z,11Z,14Z)/20:5(5Z,8Z,11Z,14Z,17Z)); TG(20:1(11Z)/20:4(5Z,8Z,11Z,14Z)/22:5(7Z,10Z,13Z,16Z,19Z)); TG(20:1(11Z)/20:4(5Z,8Z,11Z,14Z)/22:6(4Z,7Z,10Z,13Z,16Z,19Z)); TG(20:1(11Z)/20:4(5Z,8Z,11Z,14Z)/O-18:0); TG(20:1(11Z)/22:2(13Z,16Z)/20:1(11Z)); TG(20:1(11Z)/22:2(13Z,16Z)/20:3(5Z,8Z,11Z)); TG(20:1(11Z)/22:2(13Z,16Z)/22:1(13Z)); TG(20:1(11Z)/22:2(13Z,16Z)/24:1(15Z)); TG(20:1(11Z)/22:2(13Z,16Z)/18:2(9Z,12Z)); TG(20:1(11Z)/22:2(13Z,16Z)/18:3(6Z,9Z,12Z)); TG(20:1(11Z)/22:2(13Z,16Z)/20:2n6); TG(20:1(11Z)/22:2(13Z,16Z)/20:3n6); TG(20:1(11Z)/22:2(13Z,16Z)/20:4(5Z,8Z,11Z,14Z)); TG(20:1(11Z)/22:2(13Z,16Z)/22:2(13Z,16Z)); TG(20:1(11Z)/22:2(13Z,16Z)/22:4(7Z,10Z,13Z,16Z)); TG(20:1(11Z)/22:2(13Z,16Z)/22:5(4Z,7Z,10Z,13Z,16Z)); TG(20:1(11Z)/22:2(13Z,16Z)/18:3(9Z,12Z,15Z)); TG(20:1(11Z)/22:2(13Z,16Z)/18:4(6Z,9Z,12Z,15Z)); TG(20:1(11Z)/22:2(13Z,16Z)/20:4(8Z,11Z,14Z,17Z)); TG(20:1(11Z)/22:2(13Z,16Z)/20:5(5Z,8Z,11Z,14Z,17Z)); TG(20:1(11Z)/22:2(13Z,16Z)/22:5(7Z,10Z,13Z,16Z,19Z)); TG(20:1(11Z)/22:2(13Z,16Z)/22:6(4Z,7Z,10Z,13Z,16Z,19Z)); TG(20:1(11Z)/22:2(13Z,16Z)/O-18:0); TG(20:1(11Z)/22:4(7Z,10Z,13Z,16Z)/20:1(11Z)); TG(20:1(11Z)/22:4(7Z,10Z,13Z,16Z)/20:3(5Z,8Z,11Z)); TG(20:1(11Z)/22:4(7Z,10Z,13Z,16Z)/22:1(13Z)); TG(20:1(11Z)/22:4(7Z,10Z,13Z,16Z)/24:1(15Z)); TG(20:1(11Z)/22:4(7Z,10Z,13Z,16Z)/18:2(9Z,12Z)); TG(20:1(11Z)/22:4(7Z,10Z,13Z,16Z)/18:3(6Z,9Z,12Z)); TG(20:1(11Z)/22:4(7Z,10Z,13Z,16Z)/20:2n6); TG(20:1(11Z)/22:4(7Z,10Z,13Z,16Z)/20:3n6); TG(20:1(11Z)/22:4(7Z,10Z,13Z,16Z)/20:4(5Z,8Z,11Z,14Z)); TG(20:1(11Z)/22:4(7Z,10Z,13Z,16Z)/22:2(13Z,16Z)); TG(20:1(11Z)/22:4(7Z,10Z,13Z,16Z)/22:4(7Z,10Z,13Z,16Z)); TG(20:1(11Z)/22:4(7Z,10Z,13Z,16Z)/22:5(4Z,7Z,10Z,13Z,16Z)); TG(20:1(11Z)/22:4(7Z,10Z,13Z,16Z)/18:3(9Z,12Z,15Z)); TG(20:1(11Z)/22:4(7Z,10Z,13Z,16Z)/18:4(6Z,9Z,12Z,15Z)); TG(20:1(11Z)/22:4(7Z,10Z,13Z,16Z)/20:4(8Z,11Z,14Z,17Z)); TG(20:1(11Z)/22:4(7Z,10Z,13Z,16Z)/20:5(5Z,8Z,11Z,14Z,17Z)); TG(20:1(11Z)/22:4(7Z,10Z,13Z,16Z)/22:5(7Z,10Z,13Z,16Z,19Z)); TG(20:1(11Z)/22:4(7Z,10Z,13Z,16Z)/22:6(4Z,7Z,10Z,13Z,16Z,19Z)); TG(20:1(11Z)/22:4(7Z,10Z,13Z,16Z)/O-18:0); TG(20:1(11Z)/22:5(4Z,7Z,10Z,13Z,16Z)/20:1(11Z)); TG(20:1(11Z)/22:5(4Z,7Z,10Z,13Z,16Z)/20:3(5Z,8Z,11Z)); TG(20:1(11Z)/22:5(4Z,7Z,10Z,13Z,16Z)/22:1(13Z)); TG(20:1(11Z)/22:5(4Z,7Z,10Z,13Z,16Z)/24:1(15Z)); TG(20:1(11Z)/22:5(4Z,7Z,10Z,13Z,16Z)/18:2(9Z,12Z)); TG(20:1(11Z)/22:5(4Z,7Z,10Z,13Z,16Z)/18:3(6Z,9Z,12Z)); TG(20:1(11Z)/22:5(4Z,7Z,10Z,13Z,16Z)/20:2n6); TG(20:1(11Z)/22:5(4Z,7Z,10Z,13Z,16Z)/20:3n6); TG(20:1(11Z)/22:5(4Z,7Z,10Z,13Z,16Z)/20:4(5Z,8Z,11Z,14Z)); TG(20:1(11Z)/22:5(4Z,7Z,10Z,13Z,16Z)/22:2(13Z,16Z)); TG(20:1(11Z)/22:5(4Z,7Z,10Z,13Z,16Z)/22:4(7Z,10Z,13Z,16Z)); TG(20:1(11Z)/22:5(4Z,7Z,10Z,13Z,16Z)/22:5(4Z,7Z,10Z,13Z,16Z)); TG(20:1(11Z)/22:5(4Z,7Z,10Z,13Z,16Z)/18:3(9Z,12Z,15Z)); TG(20:1(11Z)/22:5(4Z,7Z,10Z,13Z,16Z)/18:4(6Z,9Z,12Z,15Z)); TG(20:1(11Z)/22:5(4Z,7Z,10Z,13Z,16Z)/20:4(8Z,11Z,14Z,17Z)); TG(20:1(11Z)/22:5(4Z,7Z,10Z,13Z,16Z)/20:5(5Z,8Z,11Z,14Z,17Z)); TG(20:1(11Z)/22:5(4Z,7Z,10Z,13Z,16Z)/22:5(7Z,10Z,13Z,16Z,19Z)); TG(20:1(11Z)/22:5(4Z,7Z,10Z,13Z,16Z)/22:6(4Z,7Z,10Z,13Z,16Z,19Z)); TG(20:1(11Z)/22:5(4Z,7Z,10Z,13Z,16Z)/O-18:0); TG(20:1(11Z)/18:3(9Z,12Z,15Z)/20:1(11Z)); TG(20:1(11Z)/18:3(9Z,12Z,15Z)/20:3(5Z,8Z,11Z)); TG(20:1(11Z)/18:3(9Z,12Z,15Z)/22:1(13Z)); TG(20:1(11Z)/18:3(9Z,12Z,15Z)/24:1(15Z)); TG(20:1(11Z)/18:3(9Z,12Z,15Z)/18:2(9Z,12Z)); TG(20:1(11Z)/18:3(9Z,12Z,15Z)/18:3(6Z,9Z,12Z)); TG(20:1(11Z)/18:3(9Z,12Z,15Z)/20:2n6); TG(20:1(11Z)/18:3(9Z,12Z,15Z)/20:3n6); TG(20:1(11Z)/18:3(9Z,12Z,15Z)/20:4(5Z,8Z,11Z,14Z)); TG(20:1(11Z)/18:3(9Z,12Z,15Z)/22:2(13Z,16Z)); TG(20:1(11Z)/18:3(9Z,12Z,15Z)/22:4(7Z,10Z,13Z,16Z)); TG(20:1(11Z)/18:3(9Z,12Z,15Z)/22:5(4Z,7Z,10Z,13Z,16Z)); TG(20:1(11Z)/18:3(9Z,12Z,15Z)/18:3(9Z,12Z,15Z)); TG(20:1(11Z)/18:3(9Z,12Z,15Z)/18:4(6Z,9Z,12Z,15Z)); TG(20:1(11Z)/18:3(9Z,12Z,15Z)/20:4(8Z,11Z,14Z,17Z)); TG(20:1(11Z)/18:3(9Z,12Z,15Z)/20:5(5Z,8Z,11Z,14Z,17Z)); TG(20:1(11Z)/18:3(9Z,12Z,15Z)/22:5(7Z,10Z,13Z,16Z,19Z)); TG(20:1(11Z)/18:3(9Z,12Z,15Z)/22:6(4Z,7Z,10Z,13Z,16Z,19Z)); TG(20:1(11Z)/18:3(9Z,12Z,15Z)/O-18:0); TG(20:1(11Z)/18:4(6Z,9Z,12Z,15Z)/20:1(11Z)); TG(20:1(11Z)/18:4(6Z,9Z,12Z,15Z)/20:3(5Z,8Z,11Z)); TG(20:1(11Z)/18:4(6Z,9Z,12Z,15Z)/22:1(13Z)); TG(20:1(11Z)/18:4(6Z,9Z,12Z,15Z)/24:1(15Z)); TG(20:1(11Z)/18:4(6Z,9Z,12Z,15Z)/18:2(9Z,12Z)); TG(20:1(11Z)/18:4(6Z,9Z,12Z,15Z)/18:3(6Z,9Z,12Z)); TG(20:1(11Z)/18:4(6Z,9Z,12Z,15Z)/20:2n6); TG(20:1(11Z)/18:4(6Z,9Z,12Z,15Z)/20:3n6); TG(20:1(11Z)/18:4(6Z,9Z,12Z,15Z)/20:4(5Z,8Z,11Z,14Z)); TG(20:1(11Z)/18:4(6Z,9Z,12Z,15Z)/22:2(13Z,16Z)); TG(20:1(11Z)/18:4(6Z,9Z,12Z,15Z)/22:4(7Z,10Z,13Z,16Z)); TG(20:1(11Z)/18:4(6Z,9Z,12Z,15Z)/22:5(4Z,7Z,10Z,13Z,16Z)); TG(20:1(11Z)/18:4(6Z,9Z,12Z,15Z)/18:3(9Z,12Z,15Z)); TG(20:1(11Z)/18:4(6Z,9Z,12Z,15Z)/18:4(6Z,9Z,12Z,15Z)); TG(20:1(11Z)/18:4(6Z,9Z,12Z,15Z)/20:4(8Z,11Z,14Z,17Z)); TG(20:1(11Z)/18:4(6Z,9Z,12Z,15Z)/20:5(5Z,8Z,11Z,14Z,17Z)); TG(20:1(11Z)/18:4(6Z,9Z,12Z,15Z)/22:5(7Z,10Z,13Z,16Z,19Z)); TG(20:1(11Z)/18:4(6Z,9Z,12Z,15Z)/22:6(4Z,7Z,10Z,13Z,16Z,19Z)); TG(20:1(11Z)/18:4(6Z,9Z,12Z,15Z)/O-18:0); TG(20:1(11Z)/20:4(8Z,11Z,14Z,17Z)/20:1(11Z)); TG(20:1(11Z)/20:4(8Z,11Z,14Z,17Z)/20:3(5Z,8Z,11Z)); TG(20:1(11Z)/20:4(8Z,11Z,14Z,17Z)/22:1(13Z)); TG(20:1(11Z)/20:4(8Z,11Z,14Z,17Z)/24:1(15Z)); TG(20:1(11Z)/20:4(8Z,11Z,14Z,17Z)/18:2(9Z,12Z)); TG(20:1(11Z)/20:4(8Z,11Z,14Z,17Z)/18:3(6Z,9Z,12Z)); TG(20:1(11Z)/20:4(8Z,11Z,14Z,17Z)/20:2n6); TG(20:1(11Z)/20:4(8Z,11Z,14Z,17Z)/20:3n6); TG(20:1(11Z)/20:4(8Z,11Z,14Z,17Z)/20:4(5Z,8Z,11Z,14Z)); TG(20:1(11Z)/20:4(8Z,11Z,14Z,17Z)/22:2(13Z,16Z)); TG(20:1(11Z)/20:4(8Z,11Z,14Z,17Z)/22:4(7Z,10Z,13Z,16Z)); TG(20:1(11Z)/20:4(8Z,11Z,14Z,17Z)/22:5(4Z,7Z,10Z,13Z,16Z)); TG(20:1(11Z)/20:4(8Z,11Z,14Z,17Z)/18:3(9Z,12Z,15Z)); TG(20:1(11Z)/20:4(8Z,11Z,14Z,17Z)/18:4(6Z,9Z,12Z,15Z)); TG(20:1(11Z)/20:4(8Z,11Z,14Z,17Z)/20:4(8Z,11Z,14Z,17Z)); TG(20:1(11Z)/20:4(8Z,11Z,14Z,17Z)/20:5(5Z,8Z,11Z,14Z,17Z)); TG(20:1(11Z)/20:4(8Z,11Z,14Z,17Z)/22:5(7Z,10Z,13Z,16Z,19Z)); TG(20:1(11Z)/20:4(8Z,11Z,14Z,17Z)/22:6(4Z,7Z,10Z,13Z,16Z,19Z)); TG(20:1(11Z)/20:4(8Z,11Z,14Z,17Z)/O-18:0); TG(20:1(11Z)/20:5(5Z,8Z,11Z,14Z,17Z)/20:1(11Z)); TG(20:1(11Z)/20:5(5Z,8Z,11Z,14Z,17Z)/20:3(5Z,8Z,11Z)); TG(20:1(11Z)/20:5(5Z,8Z,11Z,14Z,17Z)/22:1(13Z)); TG(20:1(11Z)/20:5(5Z,8Z,11Z,14Z,17Z)/24:1(15Z)); TG(20:1(11Z)/20:5(5Z,8Z,11Z,14Z,17Z)/18:2(9Z,12Z)); TG(20:1(11Z)/20:5(5Z,8Z,11Z,14Z,17Z)/18:3(6Z,9Z,12Z)); TG(20:1(11Z)/20:5(5Z,8Z,11Z,14Z,17Z)/20:2n6); TG(20:1(11Z)/20:5(5Z,8Z,11Z,14Z,17Z)/20:3n6); TG(20:1(11Z)/20:5(5Z,8Z,11Z,14Z,17Z)/20:4(5Z,8Z,11Z,14Z)); TG(20:1(11Z)/20:5(5Z,8Z,11Z,14Z,17Z)/22:2(13Z,16Z)); TG(20:1(11Z)/20:5(5Z,8Z,11Z,14Z,17Z)/22:4(7Z,10Z,13Z,16Z)); TG(20:1(11Z)/20:5(5Z,8Z,11Z,14Z,17Z)/22:5(4Z,7Z,10Z,13Z,16Z)); TG(20:1(11Z)/20:5(5Z,8Z,11Z,14Z,17Z)/18:3(9Z,12Z,15Z)); TG(20:1(11Z)/20:5(5Z,8Z,11Z,14Z,17Z)/18:4(6Z,9Z,12Z,15Z)); TG(20:1(11Z)/20:5(5Z,8Z,11Z,14Z,17Z)/20:4(8Z,11Z,14Z,17Z)); TG(20:1(11Z)/20:5(5Z,8Z,11Z,14Z,17Z)/20:5(5Z,8Z,11Z,14Z,17Z)); TG(20:1(11Z)/20:5(5Z,8Z,11Z,14Z,17Z)/22:5(7Z,10Z,13Z,16Z,19Z)); TG(20:1(11Z)/20:5(5Z,8Z,11Z,14Z,17Z)/22:6(4Z,7Z,10Z,13Z,16Z,19Z)); TG(20:1(11Z)/20:5(5Z,8Z,11Z,14Z,17Z)/O-18:0); TG(20:1(11Z)/22:5(7Z,10Z,13Z,16Z,19Z)/20:1(11Z)); TG(20:1(11Z)/22:5(7Z,10Z,13Z,16Z,19Z)/20:3(5Z,8Z,11Z)); TG(20:1(11Z)/22:5(7Z,10Z,13Z,16Z,19Z)/22:1(13Z)); TG(20:1(11Z)/22:5(7Z,10Z,13Z,16Z,19Z)/24:1(15Z)); TG(20:1(11Z)/22:5(7Z,10Z,13Z,16Z,19Z)/18:2(9Z,12Z)); TG(20:1(11Z)/22:5(7Z,10Z,13Z,16Z,19Z)/18:3(6Z,9Z,12Z)); TG(20:1(11Z)/22:5(7Z,10Z,13Z,16Z,19Z)/20:2n6); TG(20:1(11Z)/22:5(7Z,10Z,13Z,16Z,19Z)/20:3n6); TG(20:1(11Z)/22:5(7Z,10Z,13Z,16Z,19Z)/20:4(5Z,8Z,11Z,14Z)); TG(20:1(11Z)/22:5(7Z,10Z,13Z,16Z,19Z)/22:2(13Z,16Z)); TG(20:1(11Z)/22:5(7Z,10Z,13Z,16Z,19Z)/22:4(7Z,10Z,13Z,16Z)); TG(20:1(11Z)/22:5(7Z,10Z,13Z,16Z,19Z)/22:5(4Z,7Z,10Z,13Z,16Z)); TG(20:1(11Z)/22:5(7Z,10Z,13Z,16Z,19Z)/18:3(9Z,12Z,15Z)); TG(20:1(11Z)/22:5(7Z,10Z,13Z,16Z,19Z)/18:4(6Z,9Z,12Z,15Z)); TG(20:1(11Z)/22:5(7Z,10Z,13Z,16Z,19Z)/20:4(8Z,11Z,14Z,17Z)); TG(20:1(11Z)/22:5(7Z,10Z,13Z,16Z,19Z)/20:5(5Z,8Z,11Z,14Z,17Z)); TG(20:1(11Z)/22:5(7Z,10Z,13Z,16Z,19Z)/22:5(7Z,10Z,13Z,16Z,19Z)); TG(20:1(11Z)/22:5(7Z,10Z,13Z,16Z,19Z)/22:6(4Z,7Z,10Z,13Z,16Z,19Z)); TG(20:1(11Z)/22:5(7Z,10Z,13Z,16Z,19Z)/O-18:0); TG(20:1(11Z)/22:6(4Z,7Z,10Z,13Z,16Z,19Z)/20:1(11Z)); TG(20:1(11Z)/22:6(4Z,7Z,10Z,13Z,16Z,19Z)/20:3(5Z,8Z,11Z)); TG(20:1(11Z)/22:6(4Z,7Z,10Z,13Z,16Z,19Z)/22:1(13Z)); TG(20:1(11Z)/22:6(4Z,7Z,10Z,13Z,16Z,19Z)/24:1(15Z)); TG(20:1(11Z)/22:6(4Z,7Z,10Z,13Z,16Z,19Z)/18:2(9Z,12Z)); TG(20:1(11Z)/22:6(4Z,7Z,10Z,13Z,16Z,19Z)/18:3(6Z,9Z,12Z)); TG(20:1(11Z)/22:6(4Z,7Z,10Z,13Z,16Z,19Z)/20:2n6); TG(20:1(11Z)/22:6(4Z,7Z,10Z,13Z,16Z,19Z)/20:3n6); TG(20:1(11Z)/22:6(4Z,7Z,10Z,13Z,16Z,19Z)/20:4(5Z,8Z,11Z,14Z)); TG(20:1(11Z)/22:6(4Z,7Z,10Z,13Z,16Z,19Z)/22:2(13Z,16Z)); TG(20:1(11Z)/22:6(4Z,7Z,10Z,13Z,16Z,19Z)/22:4(7Z,10Z,13Z,16Z)); TG(20:1(11Z)/22:6(4Z,7Z,10Z,13Z,16Z,19Z)/22:5(4Z,7Z,10Z,13Z,16Z)); TG(20:1(11Z)/22:6(4Z,7Z,10Z,13Z,16Z,19Z)/18:3(9Z,12Z,15Z)); TG(20:1(11Z)/22:6(4Z,7Z,10Z,13Z,16Z,19Z)/18:4(6Z,9Z,12Z,15Z)); TG(20:1(11Z)/22:6(4Z,7Z,10Z,13Z,16Z,19Z)/20:4(8Z,11Z,14Z,17Z)); TG(20:1(11Z)/22:6(4Z,7Z,10Z,13Z,16Z,19Z)/20:5(5Z,8Z,11Z,14Z,17Z)); TG(20:1(11Z)/22:6(4Z,7Z,10Z,13Z,16Z,19Z)/22:5(7Z,10Z,13Z,16Z,19Z)); TG(20:1(11Z)/22:6(4Z,7Z,10Z,13Z,16Z,19Z)/22:6(4Z,7Z,10Z,13Z,16Z,19Z)); TG(20:1(11Z)/22:6(4Z,7Z,10Z,13Z,16Z,19Z)/O-18:0); TG(20:1(11Z)/O-18:0/20:1(11Z)); TG(20:1(11Z)/O-18:0/20:3(5Z,8Z,11Z)); TG(20:1(11Z)/O-18:0/22:1(13Z)); TG(20:1(11Z)/O-18:0/24:1(15Z)); TG(20:1(11Z)/O-18:0/18:2(9Z,12Z)); TG(20:1(11Z)/O-18:0/18:3(6Z,9Z,12Z)); TG(20:1(11Z)/O-18:0/20:2n6); TG(20:1(11Z)/O-18:0/20:3n6); TG(20:1(11Z)/O-18:0/20:4(5Z,8Z,11Z,14Z)); TG(20:1(11Z)/O-18:0/22:2(13Z,16Z)); TG(20:1(11Z)/O-18:0/22:4(7Z,10Z,13Z,16Z)); TG(20:1(11Z)/O-18:0/22:5(4Z,7Z,10Z,13Z,16Z)); TG(20:1(11Z)/O-18:0/18:3(9Z,12Z,15Z)); TG(20:1(11Z)/O-18:0/18:4(6Z,9Z,12Z,15Z)); TG(20:1(11Z)/O-18:0/20:4(8Z,11Z,14Z,17Z)); TG(20:1(11Z)/O-18:0/20:5(5Z,8Z,11Z,14Z,17Z)); TG(20:1(11Z)/O-18:0/22:5(7Z,10Z,13Z,16Z,19Z)); TG(20:1(11Z)/O-18:0/22:6(4Z,7Z,10Z,13Z,16Z,19Z)); TG(20:3(5Z,8Z,11Z)/14:0/20:3(5Z,8Z,11Z)); TG(20:3(5Z,8Z,11Z)/14:0/22:1(13Z)); TG(20:3(5Z,8Z,11Z)/14:0/24:1(15Z)); TG(20:3(5Z,8Z,11Z)/14:0/18:2(9Z,12Z)); TG(20:3(5Z,8Z,11Z)/14:0/18:3(6Z,9Z,12Z)); TG(20:3(5Z,8Z,11Z)/14:0/20:2n6); TG(20:3(5Z,8Z,11Z)/14:0/20:3n6); TG(20:3(5Z,8Z,11Z)/14:0/20:4(5Z,8Z,11Z,14Z)); TG(20:3(5Z,8Z,11Z)/14:0/22:2(13Z,16Z)); TG(20:3(5Z,8Z,11Z)/14:0/22:4(7Z,10Z,13Z,16Z)); TG(20:3(5Z,8Z,11Z)/14:0/22:5(4Z,7Z,10Z,13Z,16Z)); TG(20:3(5Z,8Z,11Z)/14:0/18:3(9Z,12Z,15Z)); TG(20:3(5Z,8Z,11Z)/14:0/18:4(6Z,9Z,12Z,15Z)); TG(20:3(5Z,8Z,11Z)/14:0/20:4(8Z,11Z,14Z,17Z)); TG(20:3(5Z,8Z,11Z)/14:0/20:5(5Z,8Z,11Z,14Z,17Z)); TG(20:3(5Z,8Z,11Z)/14:0/22:5(7Z,10Z,13Z,16Z,19Z)); TG(20:3(5Z,8Z,11Z)/14:0/22:6(4Z,7Z,10Z,13Z,16Z,19Z)); TG(20:3(5Z,8Z,11Z)/14:0/O-18:0); TG(20:3(5Z,8Z,11Z)/15:0/20:3(5Z,8Z,11Z)); TG(20:3(5Z,8Z,11Z)/15:0/22:1(13Z)); TG(20:3(5Z,8Z,11Z)/15:0/24:1(15Z)); TG(20:3(5Z,8Z,11Z)/15:0/18:2(9Z,12Z)); TG(20:3(5Z,8Z,11Z)/15:0/18:3(6Z,9Z,12Z)); TG(20:3(5Z,8Z,11Z)/15:0/20:2n6); TG(20:3(5Z,8Z,11Z)/15:0/20:3n6); TG(20:3(5Z,8Z,11Z)/15:0/20:4(5Z,8Z,11Z,14Z)); TG(20:3(5Z,8Z,11Z)/15:0/22:2(13Z,16Z)); TG(20:3(5Z,8Z,11Z)/15:0/22:4(7Z,10Z,13Z,16Z)); TG(20:3(5Z,8Z,11Z)/15:0/22:5(4Z,7Z,10Z,13Z,16Z)); TG(20:3(5Z,8Z,11Z)/15:0/18:3(9Z,12Z,15Z)); TG(20:3(5Z,8Z,11Z)/15:0/18:4(6Z,9Z,12Z,15Z)); TG(20:3(5Z,8Z,11Z)/15:0/20:4(8Z,11Z,14Z,17Z)); TG(20:3(5Z,8Z,11Z)/15:0/20:5(5Z,8Z,11Z,14Z,17Z)); TG(20:3(5Z,8Z,11Z)/15:0/22:5(7Z,10Z,13Z,16Z,19Z)); TG(20:3(5Z,8Z,11Z)/15:0/22:6(4Z,7Z,10Z,13Z,16Z,19Z)); TG(20:3(5Z,8Z,11Z)/15:0/O-18:0); TG(20:3(5Z,8Z,11Z)/16:0/20:3(5Z,8Z,11Z)); TG(20:3(5Z,8Z,11Z)/16:0/22:1(13Z)); TG(20:3(5Z,8Z,11Z)/16:0/24:1(15Z)); TG(20:3(5Z,8Z,11Z)/16:0/18:2(9Z,12Z)); TG(20:3(5Z,8Z,11Z)/16:0/18:3(6Z,9Z,12Z)); TG(20:3(5Z,8Z,11Z)/16:0/20:2n6); TG(20:3(5Z,8Z,11Z)/16:0/20:3n6); TG(20:3(5Z,8Z,11Z)/16:0/20:4(5Z,8Z,11Z,14Z)); TG(20:3(5Z,8Z,11Z)/16:0/22:2(13Z,16Z)); TG(20:3(5Z,8Z,11Z)/16:0/22:4(7Z,10Z,13Z,16Z)); TG(20:3(5Z,8Z,11Z)/16:0/22:5(4Z,7Z,10Z,13Z,16Z)); TG(20:3(5Z,8Z,11Z)/16:0/18:3(9Z,12Z,15Z)); TG(20:3(5Z,8Z,11Z)/16:0/18:4(6Z,9Z,12Z,15Z)); TG(20:3(5Z,8Z,11Z)/16:0/20:4(8Z,11Z,14Z,17Z)); TG(20:3(5Z,8Z,11Z)/16:0/20:5(5Z,8Z,11Z,14Z,17Z)); TG(20:3(5Z,8Z,11Z)/16:0/22:5(7Z,10Z,13Z,16Z,19Z)); TG(20:3(5Z,8Z,11Z)/16:0/22:6(4Z,7Z,10Z,13Z,16Z,19Z)); TG(20:3(5Z,8Z,11Z)/16:0/O-18:0); TG(20:3(5Z,8Z,11Z)/18:0/20:3(5Z,8Z,11Z)); TG(20:3(5Z,8Z,11Z)/18:0/22:1(13Z)); TG(20:3(5Z,8Z,11Z)/18:0/24:1(15Z)); TG(20:3(5Z,8Z,11Z)/18:0/18:2(9Z,12Z))